D-Glutamine and D-glutamate metabolism in Kosmotoga olearia (strain TBF 19.5.1)
Subsystem of Path2Models BMID000000140326, a genome-scale metabolic model of Kosmotoga olearia (strain TBF 19.5.1). It holds 6 reactions and 17 genes.
The model assigns no subsystems; reactions are grouped by the KEGG pathway of their KEGG reaction, so a group may be only a fragment of its pathway. Arrows are two-way because the pipeline did not curate directions.

reaction | equation | compartment | EC | gene rule | PMID
MNXR5205_i: UDP-N-acetylmuramoyl-L-alanine:D-glutamate ligase(ADP-forming) | H(+) + ADP + phosphate + UDP-N-acetylmuramoyl-L-alanyl-D-glutamate(4-) <=> UDP-N-acetylmuramoyl-L-alaninate(3-) + ATP + D-glutamate | intracellular | 6.3.2.9 | Kole_1380 or MetaCyc_GHRV_1408_MONOMER | -
MNXR31606_i: glutamate racemase | L-glutamate <=> D-glutamate | intracellular | 5.1.1.3 | Kole_2025 or MetaCyc_GHRV_2076_MONOMER | -
MNXR55986_i: UDP-N-acetylmuramate:L-alanine ligase (ADP-forming) | H(+) + UDP-N-acetylmuramoyl-L-alaninate(3-) + ADP + phosphate <=> ATP + L-alanine zwitterion + UDP-N-acetyl-alpha-D-muramate | intracellular | 6.3.2.8 | Kole_1377 or MetaCyc_GHRV_1405_MONOMER | -
MNXR32746_i: L-Glutamine amidohydrolase | H2O + L-glutamine zwitterion <=> NH4(+) + L-glutamate | intracellular | 1.4.1.13, 1.4.7.1, 3.5.1.2, 3.5.1.38, 4.3.3.6, 6.3.5.4, 6.3.5.5 | Kole_0290 or Kole_1744 or MetaCyc_GHRV_257_MONOMER or MetaCyc_GHRV_826_MONOMER or MetaCyc_GHRV_1877_MONOMER | -
MNXR32818_i: L-glutamate:NAD+ oxidoreductase (deaminating) | H2O + NAD(+) + L-glutamate <=> H(+) + NADH(2-) + NH4(+) + 2-oxoglutarate | intracellular | 1.4.1.2, 1.4.1.3, 1.4.1.4 | Kole_0297 or Kole_1402 or Kole_1492 or Kole_1828 or Kole_1927 or Kole_2051 | -
MNXR33333_i: L-Glutamate:NADP+ oxidoreductase (deaminating) | H2O + NADP(+) + L-glutamate <=> H(+) + NH4(+) + 2-oxoglutarate + NADPH | intracellular | 1.4.1.13, 1.4.1.2, 1.4.1.3, 1.4.1.4 | Kole_0297 or Kole_1402 or Kole_1492 or Kole_1828 or Kole_1927 or Kole_2051 or MetaCyc_GHRV_1877_MONOMER | -

Genes: Kole_0297, Kole_1402, Kole_1492, Kole_1828, Kole_1927, Kole_2051, MetaCyc_GHRV_1877_MONOMER, Kole_1377, MetaCyc_GHRV_1405_MONOMER, Kole_1380, MetaCyc_GHRV_1408_MONOMER, Kole_2025, MetaCyc_GHRV_2076_MONOMER, Kole_0290, Kole_1744, MetaCyc_GHRV_257_MONOMER, MetaCyc_GHRV_826_MONOMER